Path2Models BMID000000140451: Alanine, aspartate and glutamate metabolism
Organism: Micrococcus luteus (strain ATCC 4698 / DSM 20030 / JCM 1464 / NBRC 3333 / NCIMB 9278 / NCTC 2665 / VKM Ac-2230)
29 reactions and 55 genes.
The model assigns no subsystems; reactions are grouped by the KEGG pathway of their KEGG reaction, so a group may be only a fragment of its pathway. Arrows are two-way because the pipeline did not curate directions.

1. 5-phosphoribosylamine:diphosphate phospho-alpha-D-ribosyltransferase (glutamate-amidating) (MNXR55597_i), EC 2.4.2.14
   H2O + L-glutamine zwitterion + 5-phosphoribosyl diphosphate <=> diphosphate(3-) + 5-phosphonato-D-ribosylaminium(1-) + L-glutamate  (intracellular)
   Genes: Mlut_18600 or MetaCyc_GHH6_1469_MONOMER or MetaCyc_GHH6_1857_MONOMER

2. hydrogen-carbonate:L-glutamine amido-ligase (ADP-forming, carbamate-phosphorylating) (MNXR33037_i), EC 6.3.5.5
   H2O + 2 ATP + L-glutamine zwitterion + bicarbonate <=> 2 H(+) + carbamoyl phosphate(2-) + 2 ADP + L-glutamate + phosphate  (intracellular)
   Genes: Mlut_12580 or Mlut_12590 or MetaCyc_GHH6_1255_MONOMER or MetaCyc_GHH6_1256_MONOMER

3. carbamoyl-phosphate:L-aspartate carbamoyltransferase (MNXR856_i), EC 2.1.3.2
   H(+) + N-carbamoyl-L-aspartate(2-) + phosphate <=> carbamoyl phosphate(2-) + L-aspartate(1-)  (intracellular)
   Genes: Mlut_12620 or MetaCyc_GHH6_1259_MONOMER

4. IMP:L-aspartate ligase (GDP-forming) (MNXR54990_i), EC 6.3.4.4
   H(+) + IMP(2-) + L-aspartate(1-) + GTP <=> 2 H(+) + GDP(2-) + N(6)-(1,2-dicarboxylatoethyl)-AMP(4-) + phosphate  (intracellular)
   Genes: Mlut_02210 or MetaCyc_GHH6_221_MONOMER

5. N6-(1,2-dicarboxyethyl)AMP AMP-lyase (fumarate-forming) (MNXR514_i), EC 4.3.2.2
   AMP + fumarate(2-) <=> N(6)-(1,2-dicarboxylatoethyl)-AMP(4-)  (intracellular)
   Genes: Mlut_20390 or MetaCyc_GHH6_2036_MONOMER

6. L-Asparagine amidohydrolase (MNXR842_i), EC 3.5.1.1, 3.5.1.38, 3.5.5.4
   NH4(+) + L-aspartate(1-) <=> L-asparagine zwitterion + H2O  (intracellular)
   Genes: Mlut_22840 or MetaCyc_GHH6_1854_MONOMER or MetaCyc_GHH6_2281_MONOMER

7. L-aspartate:ammonia ligase (AMP-forming) (MNXR844_i), EC 6.3.1.1, 6.3.5.4
   H(+) + diphosphate(3-) + AMP + L-asparagine zwitterion <=> NH4(+) + ATP + L-aspartate(1-)  (intracellular)
   Genes: Mlut_22840

8. L-Citrulline:L-aspartate ligase (AMP-forming) (MNXR783_i), EC 6.3.4.5
   H(+) + diphosphate(3-) + AMP + (N(omega)-L-arginino)succinate(1-) <=> L-citrulline zwitterion + ATP + L-aspartate(1-)  (intracellular)
   Genes: Mlut_14340 or MetaCyc_GHH6_1431_MONOMER

9. L-aspartate:L-glutamine amido-ligase (AMP-forming) (MNXR33036_i), EC 6.3.5.4
   H2O + ATP + L-glutamine zwitterion + L-aspartate(1-) <=> H(+) + diphosphate(3-) + AMP + L-asparagine zwitterion + L-glutamate  (intracellular)
   Genes: Mlut_22840 or Mlut_11000 or Mlut_11010

10. L-Alanine:2-oxoglutarate aminotransferase (MNXR32635_i), EC 2.6.1.2
   pyruvate + L-glutamate <=> 2-oxoglutarate + L-alanine zwitterion  (intracellular)
   Genes: Mlut_16360 or Mlut_19910

11. L-Glutamate:NADP+ oxidoreductase (transaminating) (MNXR31609_i), EC 1.4.1.13
   H(+) + 2-oxoglutarate + L-glutamine zwitterion + NADPH <=> NADP(+) + 2 L-glutamate  (intracellular)
   Genes: Mlut_11000 or Mlut_11010 or Mlut_00880 or Mlut_04440 or MetaCyc_GHH6_1938_MONOMER

12. L-glutamate:NAD+ oxidoreductase (transaminating) (MNXR31608_i), EC 1.4.1.14
   H(+) + NADH(2-) + 2-oxoglutarate + L-glutamine zwitterion <=> NAD(+) + 2 L-glutamate  (intracellular)
   Genes: Mlut_11000 or Mlut_11010 or Mlut_00880 or Mlut_04440 or MetaCyc_GHH6_1097_MONOMER or MetaCyc_GHH6_1098_MONOMER or MetaCyc_GHH6_1938_MONOMER

13. L-glutamate:NAD+ oxidoreductase (deaminating) (MNXR32818_i), EC 1.4.1.2, 1.4.1.3, 1.4.1.4
   H2O + NAD(+) + L-glutamate <=> H(+) + NADH(2-) + NH4(+) + 2-oxoglutarate  (intracellular)
   Genes: Mlut_00880 or Mlut_04440 or Mlut_11000 or Mlut_11010

14. L-Glutamate:NADP+ oxidoreductase (deaminating) (MNXR33333_i), EC 1.4.1.13, 1.4.1.2, 1.4.1.3, 1.4.1.4
   H2O + NADP(+) + L-glutamate <=> H(+) + NH4(+) + 2-oxoglutarate + NADPH  (intracellular)
   Genes: Mlut_00880 or Mlut_04440 or Mlut_11000 or Mlut_11010 or MetaCyc_GHH6_1938_MONOMER or MetaCyc_GHH6_443_MONOMER or MetaCyc_GHH6_88_MONOMER

15. 4-aminobutanoate:2-oxoglutarate aminotransferase (MNXR30569_i), EC 2.6.1.19
   4-oxobutanoate + L-glutamate <=> 4-aminobutanoate + 2-oxoglutarate  (intracellular)
   Genes: Mlut_10360 or MetaCyc_GHH6_1034_MONOMER

16. 4-aminobutyrate transaminase (pyruvate dependent) (MNXR22781_i), EC 2.6.1.-, 2.6.1.96
   4-oxobutanoate + L-alanine zwitterion <=> 4-aminobutanoate + pyruvate  (intracellular)
   Genes: Mlut_10360

17. L-Alanine:NAD+ oxidoreductase (deaminating) (MNXR621_i), EC 1.4.1.1
   H2O + L-alanine zwitterion + NAD(+) <=> H(+) + NADH(2-) + NH4(+) + pyruvate  (intracellular)
   Genes: Mlut_19910 or Mlut_16360 or MetaCyc_GHH6_1988_MONOMER

18. Succinate-semialdehyde:NAD+ oxidoreductase (MNXR4909_i), EC 1.2.1.16, 1.2.1.24
   2 H(+) + NADH(2-) + succinate(2-) <=> 4-oxobutanoate + H2O + NAD(+)  (intracellular)
   Genes: Mlut_05360 or Mlut_07850 or Mlut_10340

19. (S)-1-pyrroline-5-carboxylate:NAD+ oxidoreductase (MNXR32068_i), EC 1.5.1.-, 1.5.1.12
   2 H2O + (S)-1-pyrroline-5-carboxylate + NAD(+) <=> H(+) + NADH(2-) + L-glutamate  (intracellular)
   Genes: Mlut_19430

20. L-Glutamate:ammonia ligase (ADP-forming) (MNXR32767_i), EC 6.3.1.2
   H(+) + L-glutamine zwitterion + ADP + phosphate <=> NH4(+) + ATP + L-glutamate  (intracellular)
   Genes: Mlut_13400 or Mlut_13430 or Mlut_04560 or Mlut_22150 or MetaCyc_GHH6_1340_MONOMER or MetaCyc_GHH6_1337_MONOMER

21. L-Glutamine amidohydrolase (MNXR32746_i), EC 1.4.1.13, 1.4.7.1, 3.5.1.2, 3.5.1.38, 4.3.3.6, 6.3.5.4, 6.3.5.5
   H2O + L-glutamine zwitterion <=> NH4(+) + L-glutamate  (intracellular)
   Genes: Mlut_04560 or Mlut_22150 or Mlut_13400 or Mlut_13430 or MetaCyc_GHH6_455_MONOMER or MetaCyc_GHH6_1255_MONOMER or MetaCyc_GHH6_1938_MONOMER or MetaCyc_GHH6_1990_MONOMER or MetaCyc_GHH6_2212_MONOMER or MetaCyc_GHH6_1256_MONOMER

22. (S)-1-pyrroline-5-carboxylate:NADP+ oxidoreductase (MNXR32829_i), EC 1.5.1.12
   2 H2O + (S)-1-pyrroline-5-carboxylate + NADP(+) <=> H(+) + NADPH + L-glutamate  (intracellular)
   Genes: Mlut_19430 or MetaCyc_GHH6_1940_MONOMER

23. L-glutamine:D-fructose-6-phosphate isomerase (deaminating) (MNXR37162_i), EC 2.6.1.16
   L-glutamine zwitterion + beta-D-fructofuranose 6-phosphate(2-) <=> 2-ammonio-2-deoxy-D-glucopyranose 6-phosphate(1-) + L-glutamate  (intracellular)
   Genes: Mlut_16770 or Mlut_06290 or MetaCyc_GHH6_1674_MONOMER

24. L-Aspartate:2-oxoglutarate aminotransferase (MNXR32641_i), EC 2.6.1.1
   oxaloacetate + L-glutamate <=> 2-oxoglutarate + L-aspartate(1-)  (intracellular)
   Genes: Mlut_16360 or MetaCyc_GHH6_883_MONOMER or MetaCyc_GHH6_2111_MONOMER or MetaCyc_GHH6_1730_MONOMER

25. L-alanine:oxaloacetate aminotransferase (MNXR14595_i), EC 2.6.1.12
   pyruvate + L-aspartate(1-) <=> L-alanine zwitterion + oxaloacetate  (intracellular)
   Genes: Mlut_16360 or Mlut_19910

26. L-Alanine:glyoxylate aminotransferase (MNXR574_i), EC 2.6.1.44
   pyruvate + glycine <=> L-alanine zwitterion + glyoxylate  (intracellular)
   Genes: Mlut_16360 or Mlut_19910

27. Carbon-dioxide:ammonia ligase (ADP-forming,carbamate-phosphorylating) (MNXR6370_i), EC 6.3.4.16
   3 H(+) + carbamoyl phosphate(2-) + 2 ADP + phosphate <=> CO(2) + NH4(+) + H2O + 2 ATP  (intracellular)
   Genes: MetaCyc_GHH6_1255_MONOMER

28. Succinate-semialdehyde:NADP+ oxidoreductase (MNXR4910_i), EC 1.2.1.16, 1.2.1.79
   2 H(+) + succinate(2-) + NADPH <=> 4-oxobutanoate + H2O + NADP(+)  (intracellular)
   Genes: Mlut_05360 or Mlut_07850 or Mlut_10340 or MetaCyc_GHH6_535_MONOMER

29. 2-(Nomega-L-arginino)succinate arginine-lyase (fumarate-forming) (MNXR782_i), EC 4.3.2.1
   L-argininium(1+) + fumarate(2-) <=> (N(omega)-L-arginino)succinate(1-)  (intracellular)
   Genes: Mlut_14330 or MetaCyc_GHH6_1430_MONOMER